# Metabolic pathways - Candidatus Methylospira mobilis (part 4 of 7)
KEGG pathway mmob01100
Organism: Candidatus Methylospira mobilis (Prokaryotes > Bacteria > other Gammaproteobacteria > Methylospira)
Projected from a reference pathway through KEGG orthologs, so not all of it need apply to this organism.

Tetrahydrofolate biosynthesis, GTP => THF (module M00126, partly present):
12. Dihydrofolate <=> Tetrahydrofolate. Tetrahydrofolate + NAD+ <=> Dihydrofolate + NADH + H+ (R00936, EC 1.5.1.3). Catalysed by dihydrofolate reductase: folA (F6R98_05325). Alternatively: Tetrahydrofolate + NADP+ <=> Dihydrofolate + NADPH + H+ (R00939, EC 1.5.1.3). Catalysed by dihydrofolate reductase: folA.

Reductive citrate cycle (Arnon-Buchanan cycle) (module M00173, partly present):
1. Acetyl-CoA <=> Pyruvate. Reaction R01196 (nifJ), as in the alternative to steps 1-3 of module M00307. Alternatively: Reaction R10866 (nifJ), as in the alternative to steps 1-3 of module M00307.
2. Pyruvate <=> Phosphoenolpyruvate. ATP + Pyruvate + H2O <=> AMP + Phosphoenolpyruvate + Orthophosphate (R00199, EC 2.7.9.2). Catalysed by pyruvate, water dikinase: ppsA (F6R98_04150). Alternatively: ATP + Pyruvate + Orthophosphate <=> AMP + Phosphoenolpyruvate + Diphosphate (R00206, EC 2.7.9.1). Catalysed by pyruvate, orthophosphate dikinase: F6R98_17780.
3. Phosphoenolpyruvate <=> Oxaloacetate. Orthophosphate + Oxaloacetate <=> H2O + Phosphoenolpyruvate + CO2 (R00345, EC 4.1.1.31). Catalysed by phosphoenolpyruvate carboxylase: F6R98_13095.
4. Oxaloacetate <=> (S)-Malate. Reaction R00342 (F6R98_13210), as in step 10 of module M00009.
5. (S)-Malate <=> Fumarate. Reaction R01082 (F6R98_07745), as in step 9 of module M00009.
6. Fumarate <=> Succinate. Reaction R02164 (F6R98_12120, F6R98_12115, sdhC, sdhD), as in step 8 of module M00009.
7. Succinate <=> Succinyl-CoA. Reaction R00405 (sucD, sucC), as in step 7 of module M00009.
8. Succinyl-CoA <=> 2-Oxoglutarate. Reaction R01197. No gene is listed for this step.
9. 2-Oxoglutarate <=> Isocitrate. Reaction R00267. No gene is listed for this step.
10. Isocitrate <=> cis-Aconitate. Reaction R01900 (acnB), as in step 2 of module M00009.
11. cis-Aconitate <=> Citrate. Reaction R01325 (acnB), as in step 2 of module M00009.
12. Citrate <=> (3S)-Citryl-CoA. Reaction R01322. No gene is listed for this step.
13. (3S)-Citryl-CoA <=> Oxaloacetate + Acetyl-CoA. Reaction R00354. No gene is listed for this step.

Reductive pentose phosphate cycle (Calvin cycle) (module M00165, partly present):
1. CO2 + D-Ribulose 1,5-bisphosphate <=> 3-Phospho-D-glycerate. D-Ribulose 1,5-bisphosphate + CO2 + H2O <=> 2 3-Phospho-D-glycerate (R00024, EC 4.1.1.39). Catalysed by ribulose-bisphosphate carboxylase large chain: F6R98_15900.
2. 3-Phospho-D-glycerate <=> 3-Phospho-D-glyceroyl phosphate. Reaction R01512 (F6R98_11375), as in step 7 of module M00001.
3. 3-Phospho-D-glyceroyl phosphate <=> D-Glyceraldehyde 3-phosphate. Reaction R01061 (gap), as in step 6 of module M00001.
4. D-Glyceraldehyde 3-phosphate <=> Glycerone phosphate. Reaction R01015 (F6R98_08360), as in step 5 of module M00001.
5. D-Glyceraldehyde 3-phosphate + Glycerone phosphate <=> D-Fructose 1,6-bisphosphate. Reaction R01068 (F6R98_00290), as in step 4 of module M00001.
6. D-Fructose 1,6-bisphosphate <=> D-Fructose 6-phosphate. Reaction R00762. No gene is listed for this step.
7. D-Fructose 6-phosphate + D-Glyceraldehyde 3-phosphate <=> D-Erythrose 4-phosphate + D-Xylulose 5-phosphate. Reaction R01067 (tkt), as in step 8 of module M00004.
8. D-Erythrose 4-phosphate + Glycerone phosphate <=> Sedoheptulose 1,7-bisphosphate. Sedoheptulose 1,7-bisphosphate <=> Glycerone phosphate + D-Erythrose 4-phosphate (R01829, EC 4.1.2.13). Catalysed by fructose-bisphosphate aldolase, class II: F6R98_00290.
9. From the product of step 7: D-Erythrose 4-phosphate + D-Fructose 6-phosphate <=> Sedoheptulose 7-phosphate + D-Glyceraldehyde 3-phosphate. Reaction R08575 (F6R98_00310, F6R98_19105), as in step 7 of module M00004.
10. From the product of step 8: Sedoheptulose 1,7-bisphosphate <=> Sedoheptulose 7-phosphate. Reaction R01845. No gene is listed for this step.
11. Sedoheptulose 7-phosphate + D-Glyceraldehyde 3-phosphate <=> D-Ribose 5-phosphate + D-Xylulose 5-phosphate. Reaction R01641 (tkt), as in step 6 of module M00004.
12. D-Ribose 5-phosphate <=> D-Ribulose 5-phosphate. Reaction R01056 (rpiA), as in step 5 of module M00004.
13. From the product of step 11: D-Xylulose 5-phosphate <=> D-Ribulose 5-phosphate. Reaction R01529 (F6R98_02415), as in step 4 of module M00004.
14. D-Ribulose 5-phosphate <=> D-Ribulose 1,5-bisphosphate. Reaction R01523. No gene is listed for this step.

Methionine salvage pathway (module M00034, partly present):
1. L-Methionine <=> S-Adenosyl-L-methionine. Orthophosphate + Diphosphate + S-Adenosyl-L-methionine <=> ATP + L-Methionine + H2O (R00177, EC 2.5.1.6). Catalysed by S-adenosylmethionine synthetase: F6R98_15890, F6R98_20495.
2. S-Adenosyl-L-methionine <=> S-Adenosylmethioninamine. Reaction R00178 (speD), as in step 3 of module M00133.
3. S-Adenosylmethioninamine <=> 5'-Methylthioadenosine. Reaction R01920 (speE), as in step 4 of module M00133.
4. 5'-Methylthioadenosine <=> 5-Methylthio-D-ribose. 5'-Methylthioadenosine + H2O <=> Adenine + 5-Methylthio-D-ribose (R01401, EC 3.2.2.9). Catalysed by adenosylhomocysteine nucleosidase: F6R98_20820.
5. 5-Methylthio-D-ribose <=> S-Methyl-5-thio-D-ribose 1-phosphate. Reaction R04143. No gene is listed for this step.
Alternative to steps 4-5: 5'-Methylthioadenosine <=> S-Methyl-5-thio-D-ribose 1-phosphate. 5'-Methylthioadenosine + Orthophosphate <=> Adenine + S-Methyl-5-thio-D-ribose 1-phosphate (R01402, EC 2.4.2.28). Catalysed by 5'-methylthioadenosine phosphorylase: F6R98_17250; purine-nucleoside/S-methyl-5'-thioadenosine phosphorylase / adenosine deaminase: pgeF (F6R98_17310).
6. S-Methyl-5-thio-D-ribose 1-phosphate <=> S-Methyl-5-thio-D-ribulose 1-phosphate (R04420, EC 5.3.1.23). Catalysed by methylthioribose-1-phosphate isomerase: mtnA (F6R98_17235).
7. S-Methyl-5-thio-D-ribulose 1-phosphate <=> 2,3-Diketo-5-methylthiopentyl-1-phosphate. S-Methyl-5-thio-D-ribulose 1-phosphate <=> 2,3-Diketo-5-methylthiopentyl-1-phosphate + H2O (R07392, EC 4.2.1.109). Catalysed by methylthioribulose-1-phosphate dehydratase: F6R98_13335.
8. 2,3-Diketo-5-methylthiopentyl-1-phosphate <=> 2-Hydroxy-3-keto-5-methylthiopentenyl-1-phosphate. Reaction R07393. No gene is listed for this step.
9. 2-Hydroxy-3-keto-5-methylthiopentenyl-1-phosphate <=> 1,2-Dihydroxy-5-(methylthio)pent-1-en-3-one. Reaction R07394. No gene is listed for this step.
Alternative to steps 8-9: 2,3-Diketo-5-methylthiopentyl-1-phosphate <=> 1,2-Dihydroxy-5-(methylthio)pent-1-en-3-one. 2,3-Diketo-5-methylthiopentyl-1-phosphate + H2O <=> 1,2-Dihydroxy-5-(methylthio)pent-1-en-3-one + Orthophosphate (R07395, EC 3.1.3.77). Catalysed by enolase-phosphatase E1: mtnC (F6R98_02105).
10. 1,2-Dihydroxy-5-(methylthio)pent-1-en-3-one <=> 4-Methylthio-2-oxobutanoic acid. 1,2-Dihydroxy-5-(methylthio)pent-1-en-3-one + Oxygen <=> 4-Methylthio-2-oxobutanoic acid + Formate (R07364, EC 1.13.11.54). Catalysed by 1,2-dihydroxy-3-keto-5-methylthiopentene dioxygenase: F6R98_02100.
11. 4-Methylthio-2-oxobutanoic acid => L-Methionine. Reaction R07396 or R12507. No gene is listed for this step.

KDO2-lipid A biosynthesis, Raetz pathway, LpxL-LpxM type (module M00060, partly present):
1. UDP-N-acetyl-alpha-D-glucosamine <=> UDP-3-O-(3-hydroxytetradecanoyl)-N-acetylglucosamine. (3R)-3-Hydroxytetradecanoyl-[acyl-carrier protein] + UDP-N-acetyl-alpha-D-glucosamine <=> Acyl-carrier protein + UDP-3-O-(3-hydroxytetradecanoyl)-N-acetylglucosamine (R04567, EC 2.3.1.129). Catalysed by UDP-N-acetylglucosamine acyltransferase: lpxA (F6R98_16220), lpxA (F6R98_16335).
2. UDP-3-O-(3-hydroxytetradecanoyl)-N-acetylglucosamine <=> UDP-3-O-(3-hydroxytetradecanoyl)-D-glucosamine. UDP-3-O-(3-hydroxytetradecanoyl)-N-acetylglucosamine + H2O <=> UDP-3-O-(3-hydroxytetradecanoyl)-D-glucosamine + Acetate (R04587, EC 3.5.1.108). Catalysed by UDP-3-O-[3-hydroxymyristoyl] N-acetylglucosamine deacetylase: F6R98_04880.
3. UDP-3-O-(3-hydroxytetradecanoyl)-D-glucosamine <=> UDP-2,3-bis(3-hydroxytetradecanoyl)glucosamine. UDP-3-O-(3-hydroxytetradecanoyl)-D-glucosamine + (3R)-3-Hydroxytetradecanoyl-[acyl-carrier protein] <=> UDP-2,3-bis(3-hydroxytetradecanoyl)glucosamine + Acyl-carrier protein (R04550, EC 2.3.1.191). Catalysed by UDP-3-O-[3-hydroxymyristoyl] glucosamine N-acyltransferase: lpxD (F6R98_13220).
4. UDP-2,3-bis(3-hydroxytetradecanoyl)glucosamine <=> Lipid X. UDP-2,3-bis(3-hydroxytetradecanoyl)glucosamine + H2O <=> UMP + Lipid X (R04549, EC 3.6.1.54). Catalysed by UDP-2,3-diacylglucosamine hydrolase: F6R98_03740.
5. UDP-2,3-bis(3-hydroxytetradecanoyl)glucosamine + Lipid X <=> Lipid A disaccharide. UDP-2,3-bis(3-hydroxytetradecanoyl)glucosamine + Lipid X <=> UDP + Lipid A disaccharide (R04606, EC 2.4.1.182). Catalysed by lipid-A-disaccharide synthase: lpxB (F6R98_16235).
6. Lipid A disaccharide <=> 2,3,2'3'-Tetrakis(3-hydroxytetradecanoyl)-D-glucosaminyl-1,6-beta-D-glucosamine 1,4'-bisphosphate. ATP + Lipid A disaccharide <=> ADP + 2,3,2'3'-Tetrakis(3-hydroxytetradecanoyl)-D-glucosaminyl-1,6-beta-D-glucosamine 1,4'-bisphosphate (R04657, EC 2.7.1.130). Catalysed by tetraacyldisaccharide 4'-kinase: F6R98_07695.
7. 2,3,2'3'-Tetrakis(3-hydroxytetradecanoyl)-D-glucosaminyl-1,6-beta-D-glucosamine 1,4'-bisphosphate <=> 3-Deoxy-D-manno-octulosonyl-lipid IV(A). 2,3,2'3'-Tetrakis(3-hydroxytetradecanoyl)-D-glucosaminyl-1,6-beta-D-glucosamine 1,4'-bisphosphate + CMP-3-deoxy-D-manno-octulosonate <=> 3-Deoxy-D-manno-octulosonyl-lipid IV(A) + CMP (R04658, EC 2.4.99.12). Catalysed by 3-deoxy-D-manno-octulosonic-acid transferase: F6R98_13775.
8. 3-Deoxy-D-manno-octulosonyl-lipid IV(A) <=> KDO2-lipid IVA. 3-Deoxy-D-manno-octulosonyl-lipid IV(A) + CMP-3-deoxy-D-manno-octulosonate <=> KDO2-lipid IVA + CMP (R05074, EC 2.4.99.13). Catalysed by 3-deoxy-D-manno-octulosonic-acid transferase: F6R98_13775.
9. KDO2-lipid IVA <=> Lauroyl-KDO2-lipid IV(A). Reaction R05146. No gene is listed for this step.
10. Lauroyl-KDO2-lipid IV(A) <=> KDO2-lipid A. Reaction R05075. No gene is listed for this step.

Ubiquinone biosynthesis, prokaryotes, chorismate (+ polyprenyl-PP) => ubiquinol (module M00117, partly present):
1. Chorismate <=> 4-Hydroxybenzoate. 4-Hydroxybenzoate + Pyruvate <=> Chorismate (R01302, EC 4.1.3.40). Catalysed by chorismate lyase: F6R98_11350; chorismate lyase / 3-hydroxybenzoate synthase: F6R98_00895.
2. 4-Hydroxybenzoate + all-trans-Polyprenyl diphosphate <=> 4-Hydroxy-3-polyprenylbenzoate. all-trans-Polyprenyl diphosphate + 4-Hydroxybenzoate <=> 4-Hydroxy-3-polyprenylbenzoate + Diphosphate (R05000, EC 2.5.1.39). Catalysed by 4-hydroxybenzoate polyprenyltransferase: F6R98_11345.
3. 4-Hydroxy-3-polyprenylbenzoate <=> 2-Polyprenylphenol. 2-Polyprenylphenol + CO2 <=> 4-Hydroxy-3-polyprenylbenzoate (R04985, EC 4.1.1.98). Catalysed by 4-hydroxy-3-polyprenylbenzoate decarboxylase: ubiD (F6R98_18430); flavin prenyltransferase: F6R98_17175.
4. 2-Polyprenylphenol <=> 2-Polyprenyl-6-hydroxyphenol. Reaction R08768. No gene is listed for this step.
5. 2-Polyprenyl-6-hydroxyphenol <=> 2-Polyprenyl-6-methoxyphenol. 2-Polyprenyl-6-hydroxyphenol + S-Adenosyl-L-methionine <=> 2-Polyprenyl-6-methoxyphenol + S-Adenosyl-L-homocysteine (R08769, EC 2.1.1.222). Catalysed by 2-polyprenyl-6-hydroxyphenyl methylase / 3-demethylubiquinone-9 3-methyltransferase: ubiG (F6R98_14550).
6. 2-Polyprenyl-6-methoxyphenol <=> 2-Methoxy-6-all-trans-polyprenyl-1,4-benzoquinol. 2-Polyprenyl-6-methoxyphenol + Oxygen <=> 2-Methoxy-6-all-trans-polyprenyl-1,4-benzoquinol + H2O (R12658, EC 1.14.13.-). Catalysed by 2-octaprenyl-6-methoxyphenol hydroxylase: ubiH (F6R98_06255).
7. 2-Methoxy-6-all-trans-polyprenyl-1,4-benzoquinol <=> 5-Methoxy-2-methyl-3-(all-trans-polyprenyl)benzene-1,4-diol. S-Adenosyl-L-methionine + 2-Methoxy-6-all-trans-polyprenyl-1,4-benzoquinol <=> S-Adenosyl-L-homocysteine + 5-Methoxy-2-methyl-3-(all-trans-polyprenyl)benzene-1,4-diol (R09737, EC 2.1.1.201). Catalysed by demethylmenaquinone methyltransferase / 2-methoxy-6-polyprenyl-1,4-benzoquinol methylase: ubiE (F6R98_03580).
8. 5-Methoxy-2-methyl-3-(all-trans-polyprenyl)benzene-1,4-diol <=> 3-Demethylubiquinol. 5-Methoxy-2-methyl-3-(all-trans-polyprenyl)benzene-1,4-diol + Reduced acceptor + Oxygen <=> 3-Demethylubiquinol + Acceptor + H2O (R12067, EC 1.14.99.60). Catalysed by 3-demethoxyubiquinol 3-hydroxylase: F6R98_09485.
9. 3-Demethylubiquinol <=> Ubiquinol. S-Adenosyl-L-methionine + 3-Demethylubiquinol <=> S-Adenosyl-L-homocysteine + Ubiquinol (R12657, EC 2.1.1.64). Catalysed by 2-polyprenyl-6-hydroxyphenyl methylase / 3-demethylubiquinone-9 3-methyltransferase: ubiG.

C5 isoprenoid biosynthesis, non-mevalonate pathway (module M00096, partly present):
1. D-Glyceraldehyde 3-phosphate + Pyruvate <=> 1-Deoxy-D-xylulose 5-phosphate. Pyruvate + D-Glyceraldehyde 3-phosphate <=> 1-Deoxy-D-xylulose 5-phosphate + CO2 (R05636, EC 2.2.1.7). Catalysed by 1-deoxy-D-xylulose-5-phosphate synthase: F6R98_18970.
2. 1-Deoxy-D-xylulose 5-phosphate <=> 2-C-Methyl-D-erythritol 4-phosphate. 2-C-Methyl-D-erythritol 4-phosphate + NADP+ <=> 1-Deoxy-D-xylulose 5-phosphate + NADPH + H+ (R05688, EC 1.1.1.267). Catalysed by 1-deoxy-D-xylulose-5-phosphate reductoisomerase: F6R98_04440.
3. 2-C-Methyl-D-erythritol 4-phosphate <=> 4-(Cytidine 5'-diphospho)-2-C-methyl-D-erythritol. 2-C-Methyl-D-erythritol 4-phosphate + CTP <=> 4-(Cytidine 5'-diphospho)-2-C-methyl-D-erythritol + Diphosphate (R05633, EC 2.7.7.60). Catalysed by 2-C-methyl-D-erythritol 4-phosphate cytidylyltransferase: ispD (F6R98_16520).
4. 4-(Cytidine 5'-diphospho)-2-C-methyl-D-erythritol <=> 2-Phospho-4-(cytidine 5'-diphospho)-2-C-methyl-D-erythritol. 4-(Cytidine 5'-diphospho)-2-C-methyl-D-erythritol + ATP <=> 2-Phospho-4-(cytidine 5'-diphospho)-2-C-methyl-D-erythritol + ADP (R05634, EC 2.7.1.148). Catalysed by 4-diphosphocytidyl-2-C-methyl-D-erythritol kinase: ispE (F6R98_14920).
5. 2-Phospho-4-(cytidine 5'-diphospho)-2-C-methyl-D-erythritol <=> 2-C-Methyl-D-erythritol 2,4-cyclodiphosphate. 2-Phospho-4-(cytidine 5'-diphospho)-2-C-methyl-D-erythritol <=> 2-C-Methyl-D-erythritol 2,4-cyclodiphosphate + CMP (R05637, EC 4.6.1.12). Catalysed by 2-C-methyl-D-erythritol 2,4-cyclodiphosphate synthase: ispF (F6R98_16515).
6. 2-C-Methyl-D-erythritol 2,4-cyclodiphosphate <=> 1-Hydroxy-2-methyl-2-butenyl 4-diphosphate. 2-C-Methyl-D-erythritol 2,4-cyclodiphosphate + 2 Reduced ferredoxin <=> 1-Hydroxy-2-methyl-2-butenyl 4-diphosphate + H2O + 2 Oxidized ferredoxin (R08689, EC 1.17.7.1). Catalysed by (E)-4-hydroxy-3-methylbut-2-enyl-diphosphate synthase: ispG (F6R98_05815). Alternatively: 1-Hydroxy-2-methyl-2-butenyl 4-diphosphate + H2O + Oxidized flavodoxin <=> 2-C-Methyl-D-erythritol 2,4-cyclodiphosphate + Reduced flavodoxin (R10859, EC 1.17.7.3). Catalysed by (E)-4-hydroxy-3-methylbut-2-enyl-diphosphate synthase: ispG.
7. 1-Hydroxy-2-methyl-2-butenyl 4-diphosphate <=> Isopentenyl diphosphate. 1-Hydroxy-2-methyl-2-butenyl 4-diphosphate + 2 Reduced ferredoxin + 2 H+ <=> Isopentenyl diphosphate + 2 Oxidized ferredoxin + H2O (R05884, EC 1.17.7.4). Catalysed by 4-hydroxy-3-methylbut-2-en-1-yl diphosphate reductase: ispH (F6R98_06310).
8. Isopentenyl diphosphate <=> Dimethylallyl diphosphate. Reaction R01123. No gene is listed for this step.

Photorespiration (module M00532, partly present):
1. D-Ribulose 1,5-bisphosphate <=> 2-Phosphoglycolate + 3-Phospho-D-glycerate. D-Ribulose 1,5-bisphosphate + Oxygen <=> 3-Phospho-D-glycerate + 2-Phosphoglycolate (R03140, EC 4.1.1.39). Catalysed by ribulose-bisphosphate carboxylase large chain: F6R98_15900.
2. 2-Phosphoglycolate <=> Glycolate. 2-Phosphoglycolate + H2O <=> Glycolate + Orthophosphate (R01334, EC 3.1.3.18). Catalysed by phosphoglycolate phosphatase: F6R98_02410.
3. Glycolate + Oxygen <=> Glyoxylate + Hydrogen peroxide (R00475, EC 1.1.3.15). Catalysed by glycolate dehydrogenase iron-sulfur subunit: F6R98_20865.
4. Hydrogen peroxide => Oxygen. 2 Hydrogen peroxide <=> Oxygen + 2 H2O (R00009, EC 1.11.1.6). Catalysed by catalase: F6R98_11590.
5. From the product of step 3: Glyoxylate + L-Glutamate <=> 2-Oxoglutarate + Glycine. Glycine + 2-Oxoglutarate <=> Glyoxylate + L-Glutamate (R00372, EC 2.6.1.44). Catalysed by alanine-glyoxylate transaminase / serine-glyoxylate transaminase / serine-pyruvate transaminase: F6R98_06335.
Alternative to step 5: Glyoxylate <=> Glycine. L-Alanine + Glyoxylate <=> Pyruvate + Glycine (R00369, EC 2.6.1.44). Catalysed by alanine-glyoxylate transaminase / serine-glyoxylate transaminase / serine-pyruvate transaminase: F6R98_06335.
6. Glycine <=> L-Serine. Reaction R00945 (F6R98_12550), as in step 1 of module M00140.
7. L-Serine + Glyoxylate <=> Hydroxypyruvate + Glycine (R00588, EC 2.6.1.45). Catalysed by alanine-glyoxylate transaminase / serine-glyoxylate transaminase / serine-pyruvate transaminase: F6R98_06335.
8. Hydroxypyruvate <=> D-Glycerate. Reaction R01388 or R01392. No gene is listed for this step.
9. D-Glycerate <=> 3-Phospho-D-glycerate. Reaction R01514. No gene is listed for this step.
10. From the product of step 7: Glycine <=> Ammonia. Glycine + Tetrahydrofolate + NAD+ <=> 5,10-Methylenetetrahydrofolate + Ammonia + CO2 + NADH + H+ (R01221, EC 1.4.1.27). Catalysed by dihydrolipoyl dehydrogenase: lpdA; glycine cleavage system H protein: gcvH (F6R98_20215).

Formaldehyde assimilation, serine pathway (module M00346, partly present):
1. Glycine <=> L-Serine. Reaction R00945 (F6R98_12550), as in step 1 of module M00140.
2. L-Serine <=> Hydroxypyruvate. Reaction R00588 (F6R98_06335), as in step 7 of module M00532.
3. Hydroxypyruvate <=> D-Glycerate. Reaction R01388. No gene is listed for this step.
4. D-Glycerate <=> 2-Phospho-D-glycerate. Reaction R08572. No gene is listed for this step.
5. 2-Phospho-D-glycerate <=> Phosphoenolpyruvate. Reaction R00658 (F6R98_16530), as in step 9 of module M00001.
6. Phosphoenolpyruvate <=> Oxaloacetate. Reaction R00345 (F6R98_13095), as in step 3 of module M00173.
7. Oxaloacetate <=> (S)-Malate. Reaction R00342 (F6R98_13210), as in step 10 of module M00009.
8. (S)-Malate <=> L-Malyl-CoA. ATP + (S)-Malate + CoA <=> ADP + Orthophosphate + L-Malyl-CoA (R01256, EC 6.2.1.9). Catalysed by malate-CoA ligase subunit beta: sucC (F6R98_20175).
9. L-Malyl-CoA <=> Glyoxylate. L-Malyl-CoA <=> Acetyl-CoA + Glyoxylate (R00473, EC 4.1.3.24). Catalysed by malyl-CoA/(S)-citramalyl-CoA lyase: F6R98_20170.
10. Glyoxylate <=> Glycine. Reaction R00588 (F6R98_06335), as in step 7 of module M00532.

De novo pyrimidine biosynthesis, glutamine (+ PRPP) => UMP (module M00051, partly present):
1. L-Glutamine <=> Carbamoyl phosphate. 2 ATP + L-Glutamine + HCO3- + H2O <=> 2 ADP + Orthophosphate + L-Glutamate + Carbamoyl phosphate (R00575, EC 6.3.5.5). Catalysed by carbamoyl-phosphate synthase large subunit: carB (F6R98_10115); carbamoyl-phosphate synthase small subunit: carA (F6R98_10120).
2. Carbamoyl phosphate <=> N-Carbamoyl-L-aspartate. Carbamoyl phosphate + L-Aspartate <=> Orthophosphate + N-Carbamoyl-L-aspartate (R01397, EC 2.1.3.2). Catalysed by aspartate carbamoyltransferase catalytic subunit: F6R98_06750.
3. N-Carbamoyl-L-aspartate <=> (S)-Dihydroorotate. (S)-Dihydroorotate + H2O <=> N-Carbamoyl-L-aspartate (R01993, EC 3.5.2.3). Catalysed by dihydroorotase: F6R98_06755, pyrC (F6R98_08225).
4. (S)-Dihydroorotate <=> Orotate. (S)-Dihydroorotate + Fumarate <=> Orotate + Succinate (R01867, EC 1.3.98.1). Catalysed by dihydroorotate dehydrogenase (fumarate): F6R98_04715. Alternatively: (S)-Dihydroorotate + Quinone <=> Orotate + Hydroquinone (R01868, EC 1.3.5.2). Catalysed by dihydroorotate dehydrogenase: F6R98_17680.
5. Orotate + 5-Phospho-alpha-D-ribose 1-diphosphate <=> Orotidine 5'-phosphate. Orotidine 5'-phosphate + Diphosphate <=> Orotate + 5-Phospho-alpha-D-ribose 1-diphosphate (R01870, EC 2.4.2.10). Catalysed by orotate phosphoribosyltransferase: pyrE (F6R98_17610).
6. Orotidine 5'-phosphate <=> UMP. Orotidine 5'-phosphate <=> UMP + CO2 (R00965, EC 4.1.1.23). Catalysed by orotidine-5'-phosphate decarboxylase: pyrF (F6R98_16855).

Methionine biosynthesis, aspartate => homoserine => methionine (module M00017, partly present):
1. L-Aspartate <=> 4-Phospho-L-aspartate. Reaction R00480 (F6R98_18400), as in step 1 of module M00016.
2. 4-Phospho-L-aspartate <=> L-Aspartate 4-semialdehyde. Reaction R02291 (F6R98_12435), as in step 2 of module M00016.
3. L-Aspartate 4-semialdehyde <=> L-Homoserine. L-Homoserine + NAD+ <=> L-Aspartate 4-semialdehyde + NADH + H+ (R01773, EC 1.1.1.3). Catalysed by homoserine dehydrogenase: F6R98_09555. Alternatively: L-Homoserine + NADP+ <=> L-Aspartate 4-semialdehyde + NADPH + H+ (R01775, EC 1.1.1.3). Catalysed by homoserine dehydrogenase: F6R98_09555.
4. L-Homoserine <=> O-Succinyl-L-homoserine. Succinyl-CoA + L-Homoserine <=> CoA + O-Succinyl-L-homoserine (R01777, EC 2.3.1.46). Catalysed by homoserine O-succinyltransferase/O-acetyltransferase: F6R98_18620.
5. O-Succinyl-L-homoserine <=> L-Cystathionine. Reaction R03260. No gene is listed for this step.
6. From the product of step 3: L-Homoserine <=> O-Phospho-L-homoserine. Reaction R01771. No gene is listed for this step.
7. O-Phospho-L-homoserine <=> L-Cystathionine. Reaction R13363. No gene is listed for this step.
8. L-Cystathionine <=> L-Homocysteine. L-Cystathionine + H2O <=> L-Homocysteine + Ammonia + Pyruvate (R01286, EC 4.4.1.13). Catalysed by cysteine-S-conjugate beta-lyase: F6R98_12990.
9. L-Homocysteine <=> L-Methionine. 5-Methyltetrahydrofolate + L-Homocysteine <=> Tetrahydrofolate + L-Methionine (R00946, EC 2.1.1.13). Catalysed by 5-methyltetrahydrofolate--homocysteine methyltransferase: metH (F6R98_07735).

Cobalamin biosynthesis, aerobic, uroporphyrinogen III => precorrin 2 => cobyrinate a,c-diamide (module M00925, partly present):
1. Uroporphyrinogen III <=> Precorrin 2. Reaction R03194 (cobA, F6R98_20375), as in step 6 of module M00846.
2. Precorrin 2 <=> Precorrin 3A. S-Adenosyl-L-methionine + Precorrin 2 <=> S-Adenosyl-L-homocysteine + Precorrin 3A + H+ (R03948, EC 2.1.1.130). Catalysed by precorrin-2/cobalt-factor-2 C20-methyltransferase: cobI.
3. Precorrin 3A <=> Precorrin 3B. Reaction R05217. No gene is listed for this step.
4. Precorrin 3B <=> Precorrin 4. S-Adenosyl-L-methionine + Precorrin 3B <=> S-Adenosyl-L-homocysteine + Precorrin 4 (R05180, EC 2.1.1.131). Catalysed by precorrin-3B C17-methyltransferase / cobalt-factor III methyltransferase: cobJ.
5. Precorrin 4 <=> Precorrin 5. S-Adenosyl-L-methionine + Precorrin 4 <=> S-Adenosyl-L-homocysteine + Precorrin 5 (R05181, EC 2.1.1.133). Catalysed by precorrin-4/cobalt-precorrin-4 C11-methyltransferase: cobM.
6. Precorrin 5 <=> Precorrin 6X. Reaction R05219. No gene is listed for this step.
7. Precorrin 6X <=> Precorrin 6Y. Reaction R05150. No gene is listed for this step.
8. Precorrin 6Y <=> Precorrin 8X. 2 S-Adenosyl-L-methionine + Precorrin 6Y <=> 2 S-Adenosyl-L-homocysteine + Precorrin 8X + CO2 (R05149, EC 2.1.1.132). Catalysed by precorrin-6B C5,15-methyltransferase / cobalt-precorrin-6B C5,C15-methyltransferase: cbiE.
9. Precorrin 8X <=> Hydrogenobyrinate (R05177, EC 5.4.99.61). Catalysed by precorrin-8X/cobalt-precorrin-8 methylmutase: F6R98_12175.
10. Hydrogenobyrinate <=> Hydrogenobyrinate a,c diamide. Hydrogenobyrinate + 2 L-Glutamine + 2 ATP + 2 H2O <=> Hydrogenobyrinate a,c diamide + 2 Orthophosphate + 2 L-Glutamate + 2 ADP (R05224, EC 6.3.5.9). Catalysed by cobyrinic acid a,c-diamide synthase: F6R98_12895.
11. Hydrogenobyrinate a,c diamide <=> Cob(II)yrinate a,c diamide. Reaction R05227. No gene is listed for this step.

Thiamine biosynthesis, prokaryotes, AIR (+ DXP/glycine) => TMP/TPP (module M00895, partly present):
1. Sulfur-carrier protein <=> Adenylyl-[sulfur-carrier protein]. Reaction R07459. No gene is listed for this step.
2. Adenylyl-[sulfur-carrier protein] <=> Thiocarboxy-[sulfur-carrier protein]. Reaction R07461. No gene is listed for this step.
3. New starting compound: Glycine <=> Iminoglycine. Glycine + Oxygen <=> Iminoglycine + Hydrogen peroxide (R07463, EC 1.4.3.19). Catalysed by glycine oxidase: thiO (F6R98_11215).
4. 1-Deoxy-D-xylulose 5-phosphate + Iminoglycine + Thiocarboxy-[sulfur-carrier protein] <=> 2-[(2R,5Z)-2-Carboxy-4-methylthiazol-5(2H)-ylidene]ethyl phosphate. 1-Deoxy-D-xylulose 5-phosphate + Iminoglycine + Thiocarboxy-[sulfur-carrier protein] <=> 2-[(2R,5Z)-2-Carboxy-4-methylthiazol-5(2H)-ylidene]ethyl phosphate + Sulfur-carrier protein + 2 H2O (R10247, EC 2.8.1.10). Catalysed by thiazole synthase: thiS (F6R98_02085).
5. 2-[(2R,5Z)-2-Carboxy-4-methylthiazol-5(2H)-ylidene]ethyl phosphate <=> 2-(2-Carboxy-4-methylthiazol-5-yl)ethyl phosphate. Reaction R09977. No gene is listed for this step.
6. New starting compound: Aminoimidazole ribotide <=> 4-Amino-2-methyl-5-(phosphooxymethyl)pyrimidine. Aminoimidazole ribotide + S-Adenosyl-L-methionine <=> 4-Amino-2-methyl-5-(phosphooxymethyl)pyrimidine + 5'-Deoxyadenosine + L-Methionine + Formate + CO (R03472, EC 4.1.99.17). Catalysed by phosphomethylpyrimidine synthase: thiC (F6R98_21045).
7. 4-Amino-2-methyl-5-(phosphooxymethyl)pyrimidine <=> 4-Amino-5-hydroxymethyl-2-methylpyrimidine diphosphate. ATP + 4-Amino-2-methyl-5-(phosphooxymethyl)pyrimidine <=> ADP + 4-Amino-5-hydroxymethyl-2-methylpyrimidine diphosphate (R04509, EC 2.7.4.7). Catalysed by hydroxymethylpyrimidine/phosphomethylpyrimidine kinase: F6R98_15560.
8. 4-Amino-5-hydroxymethyl-2-methylpyrimidine diphosphate + 2-(2-Carboxy-4-methylthiazol-5-yl)ethyl phosphate <=> Thiamin monophosphate. 4-Amino-5-hydroxymethyl-2-methylpyrimidine diphosphate + 2-(2-Carboxy-4-methylthiazol-5-yl)ethyl phosphate <=> Thiamin monophosphate + Diphosphate + CO2 (R10712, EC 2.5.1.3). Catalysed by thiamine-phosphate pyrophosphorylase: F6R98_01960.
9. Thiamin monophosphate <=> Thiamin diphosphate. ATP + Thiamin monophosphate <=> ADP + Thiamin diphosphate (R00617, EC 2.7.4.16). Catalysed by thiamine-monophosphate kinase: thiL (F6R98_12515).

Methanofuran biosynthesis (module M00935, partly present):
1. D-Glyceraldehyde 3-phosphate <=> (5-Formylfuran-3-yl)methyl phosphate. (5-Formylfuran-3-yl)methyl phosphate + Orthophosphate + 2 H2O <=> 2 D-Glyceraldehyde 3-phosphate (R10935, EC 4.2.3.153). Catalysed by (5-formylfuran-3-yl)methyl phosphate synthase: F6R98_17675.
2. (5-Formylfuran-3-yl)methyl phosphate <=> [5-(Aminomethyl)furan-3-yl]methyl phosphate. Reaction R11038. No gene is listed for this step.
3. [5-(Aminomethyl)furan-3-yl]methyl phosphate <=> [5-(Aminomethyl)furan-3-yl]methyl diphosphate. [5-(Aminomethyl)furan-3-yl]methyl phosphate + ATP <=> [5-(Aminomethyl)furan-3-yl]methyl diphosphate + ADP (R11039, EC 2.7.4.31). Catalysed by 5-(aminomethyl)-3-furanmethanol phosphate kinase: F6R98_18210.
4. New starting compound: L-Tyrosine <=> Tyramine. L-Tyrosine <=> Tyramine + CO2 (R00736, EC 4.1.1.28). Catalysed by aromatic-L-amino-acid/L-tryptophan decarboxylase: F6R98_15630.
5. Tyramine <=> gamma-Glutamyltyramine. ATP + Tyramine + L-Glutamate <=> ADP + Orthophosphate + gamma-Glutamyltyramine (R10902, EC 6.3.4.24). Catalysed by tyramine---L-glutamate ligase: F6R98_18225.
6. [5-(Aminomethyl)furan-3-yl]methyl diphosphate + gamma-Glutamyltyramine <=> (4-{4-[2-(gamma-L-Glutamylamino)ethyl]phenoxymethyl}furan-2-yl)methanamine. [5-(Aminomethyl)furan-3-yl]methyl diphosphate + gamma-Glutamyltyramine <=> (4-{4-[2-(gamma-L-Glutamylamino)ethyl]phenoxymethyl}furan-2-yl)methanamine + Diphosphate (R11040, EC 2.5.1.131). Catalysed by (4-(4-[2-(gamma-L-glutamylamino)ethyl]phenoxymethyl)furan-2-yl)methanamine synthase: F6R98_18220.

Pyridoxal phosphate biosynthesis, erythrose-4P => pyridoxal-P (module M00124, partly present):
1. D-Erythrose 4-phosphate <=> 4-Phospho-D-erythronate. Reaction R01825. No gene is listed for this step.
2. 4-Phospho-D-erythronate <=> 2-Oxo-3-hydroxy-4-phosphobutanoate. Reaction R04210. No gene is listed for this step.
3. 2-Oxo-3-hydroxy-4-phosphobutanoate <=> O-Phospho-4-hydroxy-L-threonine. O-Phospho-4-hydroxy-L-threonine + 2-Oxoglutarate <=> 2-Oxo-3-hydroxy-4-phosphobutanoate + L-Glutamate (R05085, EC 2.6.1.52). Catalysed by phosphoserine aminotransferase: serC (F6R98_14970), serC (F6R98_15145).
4. O-Phospho-4-hydroxy-L-threonine <=> 2-Amino-3-oxo-4-phosphonooxybutyrate. O-Phospho-4-hydroxy-L-threonine + NAD+ <=> 2-Amino-3-oxo-4-phosphonooxybutyrate + NADH + H+ (R05681, EC 1.1.1.262). Catalysed by 4-hydroxythreonine-4-phosphate dehydrogenase: pdxA (F6R98_04065).
5. 2-Amino-3-oxo-4-phosphonooxybutyrate <=> 3-Amino-2-oxopropyl phosphate. 2-Amino-3-oxo-4-phosphonooxybutyrate <=> 3-Amino-2-oxopropyl phosphate + CO2 (R07406, EC 1.1.1.262). Catalysed by 4-hydroxythreonine-4-phosphate dehydrogenase: pdxA.
6. 3-Amino-2-oxopropyl phosphate <=> Pyridoxine phosphate. 3-Amino-2-oxopropyl phosphate + 1-Deoxy-D-xylulose 5-phosphate <=> Pyridoxine phosphate + Orthophosphate + 2 H2O (R05838, EC 2.6.99.2). Catalysed by pyridoxine 5-phosphate synthase: pdxJ (F6R98_09900).
7. Pyridoxine phosphate <=> Pyridoxal phosphate. Reaction R00278. No gene is listed for this step.

Adenine ribonucleotide degradation, AMP => Urate (module M00958, partly present):
1. AMP <=> IMP. Reaction R00181. No gene is listed for this step.
2. IMP <=> Inosine. IMP + H2O <=> Inosine + Orthophosphate (R01126, EC 3.1.3.5, 3.1.3.-). Catalysed by 5'-nucleotidase: F6R98_16405; 5'/3'-nucleotidase: surE (F6R98_10015); GMP/IMP 5'-nucleotidase: F6R98_07775.
3. From the substrate of step 1: AMP <=> Adenosine. AMP + H2O <=> Adenosine + Orthophosphate (R00183, EC 3.1.3.5). Catalysed by 5'-nucleotidase: F6R98_16405; 5'/3'-nucleotidase: surE.
4. Adenosine <=> Inosine. Adenosine + H2O <=> Inosine + Ammonia (R01560, EC 3.5.4.4). Catalysed by purine-nucleoside/S-methyl-5'-thioadenosine phosphorylase / adenosine deaminase: pgeF.
5. Inosine <=> Hypoxanthine. Inosine + Orthophosphate <=> Hypoxanthine + alpha-D-Ribose 1-phosphate (R01863, EC 2.4.2.1). Catalysed by purine-nucleoside/S-methyl-5'-thioadenosine phosphorylase / adenosine deaminase: pgeF.
